Generated from BioCyc Pathway/Genome Database (SystemsBioinformatics/pub-data): PWY-5437, ILEUSYN-PWY, PWY-3001, BRANCHED-CHAIN-AA-SYN-PWY
Organism: an organism or community that the file does not name
3 reactions and 4 genes.

- L-threonine -> (2Z)-2-aminobut-2-enoate + H+ + H2O in the CCO-CYTOSOL. RXN-15122, encoded by (BP1258) or (BP0139) or (BP0798) or (BP3420). BIOCYC: RXN-15122
- (2Z)-2-aminobut-2-enoate -> 2-iminobutanoate in the CCO-CYTOSOL. RXN-15121, no gene assigned. BIOCYC: RXN-15121
- 2-iminobutanoate + H+ + H2O -> 2-oxobutanoate + ammonium in the CCO-CYTOSOL. RXN-15123 (EC 3.5.99.-), no gene assigned. BIOCYC: RXN-15123

Genes: BP1258, BP0139, BP0798, BP3420